One subsystem of AGORA 1.03 Fusobacterium nucleatum subsp. vincentii 4_1_13, a genome-scale metabolic model of Fusobacterium nucleatum subsp. vincentii 4_1_13: 7 reactions and 3 genes.

1. DCMP Deaminase, EC 3.5.4.12
   dCMP + H2O + H+ <-> dUMP + Ammonium  (cytosol)
   Genes: 469606.3.peg.1906

2. 5-Nucleotidase (dUMP), EC 3.1.3.5, 3.1.3.89
   dUMP + H2O -> Deoxyuridine + phosphate  (cytosol)

3. DUTP Diphosphatase, EC 3.6.1.-, 3.6.1.23, 3.6.1.9
   dUTP + H2O -> dUMP + H+ + Diphosphate  (cytosol)
   Genes: 469606.3.peg.1433

4. 5-Nucleotidase (CMP), EC 3.1.3.5, 3.1.3.91
   CMP + H2O -> Cytidine + phosphate  (cytosol)

5. 5-Nucleotidase (dTMP), EC 3.1.3.35, 3.1.3.5, 3.1.3.89
   dTMP + H2O -> phosphate + Thymidine  (cytosol)

6. P1,P4-Bis(5-nucleosyl)-tetraphosphate nucleotidohydrolase
   H2O + P1,P4-Bis(5-uridyl) tetraphosphate; UppppU <-> 2 H+ + UMP + UTP  (cytosol)
   Genes: 469606.3.peg.1876

7. 5-Nucleotidase (UMP), EC 3.1.3.5
   H2O + UMP -> phosphate + Uridine  (cytosol)

Genes: 469606.3.peg.1906, 469606.3.peg.1433, 469606.3.peg.1876

Subsystem: Pyrimidine catabolism